Omega-3 fatty acid metabolism in Homo sapiens
Subsystem of blankName (saracardoso/Metabolic_Models), a genome-scale metabolic model of Homo sapiens. It holds 75 reactions and 53 genes.

1. MAR02472, EC 1.14.19.-
   H+ + linolenoyl-CoA + NADPH + O2 → (6Z,9Z,12Z,15Z)-octadecatetraenoyl-CoA + 2 H2O + NADP+  (cytosol)
   Genes: FADS2 or FADS1 or FADS3 Closed in the default model.

2. MAR02475, EC 2.3.1.199
   (6Z,9Z,12Z,15Z)-octadecatetraenoyl-CoA + H+ + malonyl-CoA → 3-keto-eicosa-8,11,14,17-all-cis-tetraenoyl-CoA + CO2 + CoA  (cytosol)
   Genes: ELOVL5 or ELOVL1 or ELOVL4 or ELOVL3 or ELOVL7 or ELOVL6 or ELOVL2
   Evidence: PMID 10970790, 10970790

3. MAR02478, EC 1.1.1.330
   3-keto-eicosa-8,11,14,17-all-cis-tetraenoyl-CoA + H+ + NADPH → 3(S)-hydroxy-all-cis-8,11,14,17-eicosatetraenoyl-CoA + NADP+  (cytosol)
   Genes: HSD17B12
   Evidence: PMID 10970790, 10970790

4. MAR02480, EC 4.2.1.134
   3(S)-hydroxy-all-cis-8,11,14,17-eicosatetraenoyl-CoA → eicosa-(2E,8Z,11Z,14Z,17Z)-pentaenoyl-CoA + H2O  (cytosol)
   Genes: HACD3 or HIGD2A or HACD1 or HACD4 or HACD2
   Evidence: PMID 10970790, 10970790

5. MAR02482, EC 1.3.1.93
   eicosa-(2E,8Z,11Z,14Z,17Z)-pentaenoyl-CoA + H+ + NADPH → (8Z,11Z,14Z,17Z)-eicosatetraenoyl-CoA + NADP+  (cytosol)
   Genes: TECR or TECRL
   Evidence: PMID 10970790, 10970790

6. MAR02484, EC 1.14.19.-
   (8Z,11Z,14Z,17Z)-eicosatetraenoyl-CoA + H+ + NADPH + O2 → (5Z,8Z,11Z,14Z,17Z)-eicosapentaenoyl-CoA + 2 H2O + NADP+  (cytosol)
   Genes: FADS2 or FADS1 or FADS3 Closed in the default model.

7. MAR02486, EC 2.3.1.199
   (5Z,8Z,11Z,14Z,17Z)-eicosapentaenoyl-CoA + H+ + malonyl-CoA → 3-oxo-docosa-7,10,13,16,19-all-cis-pentaenoyl-CoA + CO2 + CoA  (cytosol)
   Genes: ELOVL5 or ELOVL1 or ELOVL4 or ELOVL3 or ELOVL7 or ELOVL6 or ELOVL2
   Evidence: PMID 10970790, 10970790

8. MAR02489, EC 1.1.1.330
   3-oxo-docosa-7,10,13,16,19-all-cis-pentaenoyl-CoA + H+ + NADPH → 3(S)-hydroxy-docosa-7,10,13,16,19-all-cis-pentaenoyl-CoA + NADP+  (cytosol)
   Genes: HSD17B12
   Evidence: PMID 10970790, 10970790

9. MAR02491, EC 4.2.1.134
   3(S)-hydroxy-docosa-7,10,13,16,19-all-cis-pentaenoyl-CoA → 2-trans-7,10,13,16,19-all-cis-docosahexaenoyl-CoA + H2O  (cytosol)
   Genes: HACD3 or HIGD2A or HACD1 or HACD4 or HACD2
   Evidence: PMID 10970790, 10970790

10. MAR02493, EC 1.3.1.93
   2-trans-7,10,13,16,19-all-cis-docosahexaenoyl-CoA + H+ + NADPH → (7Z,10Z,13Z,16Z,19Z)-docosapentaenoyl-CoA + NADP+  (cytosol)
   Genes: TECR or TECRL
   Evidence: PMID 10970790, 10970790

11. MAR02495
   (7Z,10Z,13Z,16Z,19Z)-docosapentaenoyl-CoA + H+ + NADPH + O2 → (4Z,7Z,10Z,13Z,16Z,19Z)-docosahexaenoyl-CoA + 2 H2O + NADP+  (cytosol) Closed in the default model.

12. MAR02497, EC 2.3.1.199
   (7Z,10Z,13Z,16Z,19Z)-docosapentaenoyl-CoA + H+ + malonyl-CoA → 3-oxo-tetracosa-9,12,15,18,21-all-cis-pentaenoyl-CoA + CO2 + CoA  (cytosol)
   Genes: ELOVL5 or ELOVL1 or ELOVL4 or ELOVL3 or ELOVL7 or ELOVL6 or ELOVL2
   Evidence: PMID 10970790, 10970790

13. MAR02499, EC 1.1.1.330
   3-oxo-tetracosa-9,12,15,18,21-all-cis-pentaenoyl-CoA + H+ + NADPH → 3(S)-hydroxy-tetracosa-9,12,15,18,21-all-cis-pentaenoyl-CoA + NADP+  (cytosol)
   Genes: HSD17B12
   Evidence: PMID 10970790, 10970790

14. MAR02501, EC 4.2.1.134
   3(S)-hydroxy-tetracosa-9,12,15,18,21-all-cis-pentaenoyl-CoA → 2-trans-9,12,15,18,21-all-cis-tetracosahexaenoyl-CoA + H2O  (cytosol)
   Genes: HACD3 or HIGD2A or HACD1 or HACD4 or HACD2
   Evidence: PMID 10970790, 10970790

15. MAR02503, EC 1.3.1.93
   2-trans-9,12,15,18,21-all-cis-tetracosahexaenoyl-CoA + H+ + NADPH → (9Z,12Z,15Z,18Z,21Z)-tetracosapentaenoyl-CoA + NADP+  (cytosol)
   Genes: TECR or TECRL
   Evidence: PMID 10970790, 10970790

16. MAR02505, EC 1.14.19.3
   (9Z,12Z,15Z,18Z,21Z)-tetracosapentaenoyl-CoA + H+ + NADH + O2 → (6Z,9Z,12Z,15Z,18Z,21Z)-tetracosahexaenoyl-CoA + 2 H2O + NAD+  (cytosol)
   Genes: FADS2 or FADS1 or FADS3

17. MAR02515, EC 2.3.1.199
   (8Z,11Z,14Z,17Z)-eicosatetraenoyl-CoA + H+ + malonyl-CoA → 3-oxo-docosa-10,13,16,19-all-cis-tetraenoyl-CoA + CO2 + CoA  (cytosol)
   Genes: ELOVL5 or ELOVL1 or ELOVL4 or ELOVL3 or ELOVL7 or ELOVL6 or ELOVL2
   Evidence: PMID 10970790, 10970790

18. MAR02516, EC 1.1.1.330
   3-oxo-docosa-10,13,16,19-all-cis-tetraenoyl-CoA + H+ + NADPH → 3(S)-hydroxy-docosa-10,13,16,19-all-cis-tetraenoyl-CoA + NADP+  (cytosol)
   Genes: HSD17B12
   Evidence: PMID 10970790, 10970790

19. MAR02518, EC 4.2.1.134
   3(S)-hydroxy-docosa-10,13,16,19-all-cis-tetraenoyl-CoA → H2O + trans,cis,cis,cis,cis-2,10,13,16,19-docosapentaenoyl-CoA  (cytosol)
   Genes: HACD3 or HIGD2A or HACD1 or HACD4 or HACD2
   Evidence: PMID 10970790, 10970790

20. MAR02520, EC 1.3.1.93
   H+ + NADPH + trans,cis,cis,cis,cis-2,10,13,16,19-docosapentaenoyl-CoA → 10,13,16,19-docosatetraenoyl-CoA + NADP+  (cytosol)
   Genes: TECR or TECRL
   Evidence: PMID 10970790, 10970790

21. MAR02522, EC 2.3.1.199
   10,13,16,19-docosatetraenoyl-CoA + H+ + malonyl-CoA → 3-oxo-tetracosa-12,15,18,21-all-cis-tetraenoyl-CoA + CO2 + CoA  (cytosol)
   Genes: ELOVL5 or ELOVL1 or ELOVL4 or ELOVL3 or ELOVL7 or ELOVL6 or ELOVL2
   Evidence: PMID 10970790, 10970790

22. MAR02524, EC 1.1.1.330
   3-oxo-tetracosa-12,15,18,21-all-cis-tetraenoyl-CoA + H+ + NADPH → 3(S)-hydroxy-tetracosa-12,15,18,21-all-cis-tetraenoyl-CoA + NADP+  (cytosol)
   Genes: HSD17B12
   Evidence: PMID 10970790, 10970790

23. MAR02526, EC 4.2.1.134
   3(S)-hydroxy-tetracosa-12,15,18,21-all-cis-tetraenoyl-CoA → H2O + trans,cis,cis,cis,cis-2,12,15,18,21-tetracosapentaenoyl-CoA  (cytosol)
   Genes: HACD3 or HIGD2A or HACD1 or HACD4 or HACD2
   Evidence: PMID 10970790, 10970790

24. MAR02528, EC 1.3.1.93
   H+ + NADPH + trans,cis,cis,cis,cis-2,12,15,18,21-tetracosapentaenoyl-CoA → 12,15,18,21-tetracosatetraenoyl-CoA + NADP+  (cytosol)
   Genes: TECR or TECRL
   Evidence: PMID 10970790, 10970790

25. MAR02510, EC 1.3.3.6
   (6Z,9Z,12Z,15Z,18Z,21Z)-tetracosahexaenoyl-CoA + O2 → delta2-THA-CoA + H2O2  (peroxisome)
   Genes: ACOX3 or ACOX1
   Evidence: PMID 11734209, 11734209

26. MAR02511, EC 4.2.1.17
   delta2-THA-CoA + H2O → 3-hydroxy-THA-CoA  (peroxisome)
   Genes: HADHA and EHHADH and ECI1 and ECI2
   Evidence: PMID 11734209, 11734209

27. MAR02512, EC 1.1.1.35, 1.1.1.211
   3-hydroxy-THA-CoA + NAD+ → 3-keto-THA-CoA + H+ + NADH  (peroxisome)
   Genes: ACAA1 and EHHADH and HSD17B4
   Evidence: PMID 11734209, 11734209

28. MAR02513, EC 2.3.1.16
   3-keto-THA-CoA + CoA → (4Z,7Z,10Z,13Z,16Z,19Z)-docosahexaenoyl-CoA + acetyl-CoA  (peroxisome)
   Genes: ACAA1 and MYO5B
   Evidence: PMID 11734209, 11734209

29. MAR02530, EC 2.3.1.199
   H+ + linolenoyl-CoA + malonyl-CoA → 3-oxoeicosa-cis,cis,cis-11,14,17-trienoyl-CoA + CO2 + CoA  (cytosol)
   Genes: ELOVL5 or ELOVL1 or ELOVL4 or ELOVL3 or ELOVL7 or ELOVL6 or ELOVL2
   Evidence: PMID 10970790, 10970790

30. MAR02533, EC 1.1.1.330
   3-oxoeicosa-cis,cis,cis-11,14,17-trienoyl-CoA + H+ + NADPH → (3S)-hydroxy-eicosa-cis,cis,cis-11,14,17-trienoyl-CoA + NADP+  (cytosol)
   Genes: HSD17B12
   Evidence: PMID 10970790, 10970790

31. MAR02535, EC 4.2.1.134
   (3S)-hydroxy-eicosa-cis,cis,cis-11,14,17-trienoyl-CoA → H2O + trans,cis,cis,cis-2,11,14,17-eicosatetraenoyl-CoA  (cytosol)
   Genes: HACD3 or HIGD2A or HACD1 or HACD4 or HACD2
   Evidence: PMID 10970790, 10970790

32. MAR02537, EC 1.3.1.93
   H+ + NADPH + trans,cis,cis,cis-2,11,14,17-eicosatetraenoyl-CoA → (11Z,14Z,17Z)-eicosatrienoyl-CoA + NADP+  (cytosol)
   Genes: TECR or TECRL
   Evidence: PMID 10970790, 10970790

33. MAR02540, EC 2.3.1.199
   (11Z,14Z,17Z)-eicosatrienoyl-CoA + H+ + malonyl-CoA → 3-oxo-docosa-13,16,19-all-cis-trienoyl-CoA + CO2 + CoA  (cytosol)
   Genes: ELOVL5 or ELOVL1 or ELOVL4 or ELOVL3 or ELOVL7 or ELOVL6 or ELOVL2
   Evidence: PMID 10970790, 10970790

34. MAR02541, EC 1.1.1.330
   3-oxo-docosa-13,16,19-all-cis-trienoyl-CoA + H+ + NADPH → 3(S)-hydroxy-docosa-13,16,19-all-cis-trienoyl-CoA + NADP+  (cytosol)
   Genes: HSD17B12
   Evidence: PMID 10970790, 10970790

35. MAR02542, EC 4.2.1.134
   3(S)-hydroxy-docosa-13,16,19-all-cis-trienoyl-CoA → H2O + trans,cis,cis,cis-2,13,16,19-docosatetraenoyl-CoA  (cytosol)
   Genes: HACD3 or HIGD2A or HACD1 or HACD4 or HACD2
   Evidence: PMID 10970790, 10970790

36. MAR02543, EC 1.3.1.93
   H+ + NADPH + trans,cis,cis,cis-2,13,16,19-docosatetraenoyl-CoA → 13,16,19-docosatrienoyl-CoA + NADP+  (cytosol)
   Genes: TECR or TECRL
   Evidence: PMID 10970790, 10970790

37. MAR02544, EC 1.13.11.34
   EPA + O2 → 5(S)-HpEPE  (cytosol)
   Genes: ALOX5
   Evidence: PMID 10617998

38. MAR02545
   5(S)-HEPE + H2O ⇌ 5(S)-HpEPE + 2 H+  (cytosol)
   Evidence: PMID 6330066

39. MAR02549
   5(S)-HpEPE ⇌ H2O + leukotriene A5  (cytosol)
   Evidence: PMID 8847485

40. MAR02550
   H2O + leukotriene A5 → 5,12-dihydroxy-(6E)-LTB5  (cytosol)
   Evidence: PMID 8847485

41. MAR02551, EC 3.3.2.6
   H2O + leukotriene A5 ⇌ leukotriene B5  (cytosol)
   Genes: LTA4H
   Evidence: PMID 6330066, 6096400

42. MAR02553, EC 1.14.13.30
   H+ + leukotriene B5 + NADPH + O2 → 20-hydroxy-LTB5 + H2O + NADP+  (cytosol)
   Genes: CYP4F11 or CYP4F22 or CYP4F2 or CYP4F8 or CYP4F3
   Evidence: PMID 8847485

43. MAR02552, EC 4.4.1.20
   GSH + leukotriene A5 ⇌ leukotriene C5  (cytosol)
   Genes: LTC4S
   Evidence: PMID 6096400, 6330066

44. MAR02556, EC 2.3.2.2
   H2O + leukotriene C5 ⇌ glutamate + leukotriene D5  (cytosol)
   Genes: GGT5 or GGT1 or GGTLC2 or GGT7 or GGT2P or GGT6 or GGTLC3
   Evidence: PMID 6096400, 6330066

45. MAR02546, EC 1.1.1.184
   5(S)-HEPE + NADP+ ⇌ 5-oxo-EPE + H+ + NADPH  (cytosol)
   Genes: DHRS4 or CBR1 or CBR3
   Evidence: PMID 8847485

46. MAR02548, EC 1.1.1.184
   5(S)-HEPE + NADP+ ⇌ 5-oxo-EPE + H+ + NADPH  (peroxisome)
   Genes: DHRS4 or CBR1 or CBR3
   Evidence: PMID 8847485

47. MAR02555, EC 1.14.13.30
   H+ + leukotriene B5 + NADPH + O2 → 20-hydroxy-LTB5 + H2O + NADP+  (endoplasmic reticulum)
   Genes: CYP4F11 or CYP4F22 or CYP4F2 or CYP4F8 or CYP4F3
   Evidence: PMID 8847485

48. MAR02557, EC 1.14.99.1
   EPA + O2 → 15(R)-HpEPE  (cytosol)
   Genes: PTGS2 or PTGS1
   Evidence: PMID 11034610

49. MAR02558
   15(R)-HpEPE → 15(S)-HpEPE  (cytosol) Closed in the default model.

50. MAR02560
   15(R)-HEPE + H2O ⇌ 15(R)-HpEPE + 2 H+  (cytosol)

51. MAR02559
   15(S)-HEPE + H2O → 15(S)-HpEPE + 2 H+  (cytosol)
   Evidence: PMID 11034610 Closed in the default model.

52. MAR02561, EC 1.13.11.34
   15(R)-HEPE + O2 → 5(S),6(S)-epoxy-15(R)-HEPE + H2O  (cytosol)
   Genes: ALOX5

53. MAR02562, EC 3.3.2.9, 3.3.2.10
   5(S),6(S)-epoxy-15(R)-HEPE + H2O → 15-epi-lipoxin B5  (cytosol)
   Genes: EPHX2 or EPHX1
   Evidence: PMID 11034610

54. MAR02563, EC 3.3.2.9, 3.3.2.10
   5(S),6(S)-epoxy-15(R)-HEPE + H2O → 15-epi-lipoxin A5  (cytosol)
   Genes: EPHX2 or EPHX1
   Evidence: PMID 11034610

55. MAR02565, EC 1.13.11.34
   EPA + O2 → 5(S)-HpEPE  (nucleus)
   Genes: ALOX5
   Evidence: PMID 10617998

56. MAR02566, EC 1.14.99.1
   EPA + O2 → 15(R)-HpEPE  (nucleus)
   Genes: PTGS2 or PTGS1
   Evidence: PMID 11034610

57. MAR02567
   15(R)-HEPE + H2O ⇌ 15(R)-HpEPE + 2 H+  (nucleus)

58. MAR02568, EC 1.13.11.34
   15(R)-HEPE + O2 → 5(S),6(S)-epoxy-15(R)-HEPE + H2O  (nucleus)
   Genes: ALOX5
   Evidence: PMID 11034610

59. MAR02570, EC 1.14.99.1
   EPA + O2 → 15(R)-HpEPE  (endoplasmic reticulum)
   Genes: PTGS2 or PTGS1
   Evidence: PMID 11034610

60. MAR02571
   15(R)-HEPE + H2O ⇌ 15(R)-HpEPE + 2 H+  (endoplasmic reticulum)

61. MAR02572, EC 1.13.11.34
   15(R)-HEPE + O2 → 5(S),6(S)-epoxy-15(R)-HEPE + H2O  (endoplasmic reticulum)
   Genes: ALOX5
   Evidence: PMID 11034610

62. MAR02573, EC 3.3.2.9, 3.3.2.10
   5(S),6(S)-epoxy-15(R)-HEPE + H2O → 15-epi-lipoxin A5  (endoplasmic reticulum)
   Genes: EPHX2 or EPHX1
   Evidence: PMID 11034610

63. MAR02574, EC 3.3.2.9, 3.3.2.10
   5(S),6(S)-epoxy-15(R)-HEPE + H2O → 15-epi-lipoxin B5  (endoplasmic reticulum)
   Genes: EPHX2 or EPHX1
   Evidence: PMID 11034610

64. MAR02576, EC 1.14.99.1
   EPA + O2 → 15(R)-HpEPE  (peroxisome)
   Genes: PTGS2 or PTGS1
   Evidence: PMID 11034610

65. MAR02577
   15(R)-HEPE + H2O ⇌ 15(R)-HpEPE + 2 H+  (peroxisome)

66. MAR02578, EC 1.13.11.34
   15(R)-HEPE + O2 → 5(S),6(S)-epoxy-15(R)-HEPE + H2O  (peroxisome)
   Genes: ALOX5

67. MAR02579, EC 3.3.2.9, 3.3.2.10
   5(S),6(S)-epoxy-15(R)-HEPE + H2O → 15-epi-lipoxin A5  (peroxisome)
   Genes: EPHX2 or EPHX1
   Evidence: PMID 11034610

68. MAR02580, EC 3.3.2.9, 3.3.2.10
   5(S),6(S)-epoxy-15(R)-HEPE + H2O → 15-epi-lipoxin B5  (peroxisome)
   Genes: EPHX2 or EPHX1
   Evidence: PMID 11034610

69. MAR02581, EC 1.14.99.1
   EPA + H+ + NADPH + 2 O2 → H2O + NADP+ + PGH3  (cytosol)
   Genes: PTGS2 or PTGS1 or TBCB Closed in the default model.

70. MAR02583, EC 5.3.99.3
   PGH3 → prostaglandin E3  (cytosol)
   Genes: PTGES3 or PTGES2 or PTGES
   Evidence: PMID 12234478 Closed in the default model.

71. MAR02582, EC 1.14.99.1
   EPA + H+ + NADPH + 2 O2 → H2O + NADP+ + PGH3  (nucleus)
   Genes: PTGS2 or PTGS1 or TBCB Closed in the default model.

72. MAR02584, EC 5.3.99.3
   PGH3 → prostaglandin E3  (nucleus)
   Genes: PTGES3 or PTGES2 or PTGES
   Evidence: PMID 12234478 Closed in the default model.

73. MAR02586, EC 1.13.11.34
   (18R)-HEPE + O2 → 5,6-epoxy,(18R)-HEPE + H2O  (cytosol)
   Genes: ALOX5

74. MAR02587
   5,12,18R-TriHEPE ⇌ 5,6-epoxy,(18R)-HEPE + H2O  (cytosol)
   Evidence: PMID 11034610

75. MAR02588, EC 1.13.11.34
   (18R)-hydroxy-(5Z,8Z,11Z,14Z,16E)-eicosapentaenoic acid + O2 ⇌ 5,6-epoxy,(18R)-HEPE + H2O  (cytosol)
   Genes: ALOX5
   Evidence: PMID 11034610